AGORA2 Escherichia coli DEC3D: Taurine and hypotaurine metabolism
Organism: Escherichia coli DEC3D
3 reactions and 7 genes.

reaction | equation | compartment | EC | gene rule | PMID
3-Sulfoalanine Carboxy-Lyase | L-cysteate(1-) + H+ => CO2 + Taurine | cytosol | 4.1.1.15, 4.1.1.29 | WP_000978640.1 or WP_001295380.1 | -
L-arginine:taurine amidinotransferase | L-arginine + Taurine <=> Ornithine + Taurocyamine | cytosol | - | BC43_RS10000 or BC43_RS24385 or BC43_RS20395 or BC43_RS02955 | -
Hypotaurine:NAD+ Oxidoreductase | H2O + Hypotaurine + NAD+ <=> H+ + NADH + Taurine | cytosol | - | WP_000160811.1 | -